1262868.0 (lanl/friendlyNets): D-Glutamine and D-glutamate metabolism
Organism: Cryptobacterium sp. CAG:338
3 reactions and 3 genes.
The model file names no subsystems; reactions are grouped by the subsystem or pathway that their identifiers have in BiGG, VMH, KEGG or MetaCyc, so a group may be only a fragment of its pathway.

1. UDP-N-acetylmuramate:L-alanine ligase (ADP-forming), EC 6.3.2.8
   UDP-MurNAc + ATP + L-Alanine → UDP-N-acetylmuramoyl-L-alanine + ADP + Phosphate + H+  (cytosol)
   Genes: CDD77865.1

2. UDP-N-acetylmuramoyl-L-alanine:D-glutamate ligase(ADP-forming), EC 6.3.2.9
   ATP + D-Glutamate + UDP-N-acetylmuramoyl-L-alanine → ADP + Phosphate + H+ + UDP-N-acetylmuramoyl-L-alanyl-D-glutamate  (cytosol)
   Genes: CDD77868.1

3. glutamate racemase, EC 5.1.1.3
   L-Glutamate ⇌ D-Glutamate  (cytosol)
   Genes: CDD78064.1

Genes: CDD77865.1, CDD77868.1, CDD78064.1